One subsystem of Path2Models BMID000000140711, a genome-scale metabolic model of Salmonella typhimurium (strain SL1344): 2 reactions and 2 genes.
The model assigns no subsystems; reactions are grouped by the KEGG pathway of their KEGG reaction, so a group may be only a fragment of its pathway. Arrows are two-way because the pipeline did not curate directions.

reaction | equation | compartment | EC | gene rule | PMID
(S)-3-hydroxyacyl-CoA:NAD+ oxidoreductase | H(+) + NADH(2-) + 3-oxoadipyl-CoA(5-) <=> 3-hydroxyadipyl-CoA + NAD(+) | intracellular | 1.1.1.157, 1.1.1.35 | SL1344_2357 or SL1344_3936 | -
(3S)-3-hydroxyacyl-CoA hydro-lyase | H2O + 2,3-didehydroadipoyl-CoA <=> 3-hydroxyadipyl-CoA | intracellular | 4.2.1.17 | SL1344_2357 or SL1344_3936 | -

Subsystem: Caprolactam degradation